One subsystem of pathway_annotated_M_model (cdalldorf/coralme), a genome-scale metabolic model of an organism or community that the file does not name: 4 reactions and 4 genes.
The model file names no subsystems; reactions are grouped by the subsystem or pathway that their identifiers have in BiGG, VMH, KEGG or MetaCyc, so a group may be only a fragment of its pathway.

1. Urate oxidase, EC 1.7.3.3
   H2O + O2 + Urate => 5-Hydroxyisourate + Hydrogen peroxide + H+  (cytosol)
   Genes: G_PA14_34050 [NCTC13359_03421]

2. Hydroxyisourate hydrolase, EC 3.5.2.17
   5-Hydroxyisourate + H2O <=> 5-Hydroxy-2-oxo-4-ureido-2,5-dihydro-1H-imidazole-5-carboxylate  (cytosol)
   Genes: G_PA14_44820 [NCTC13359_04474]

3. 2 oxo 4 hydroxy 4 carboxy 5 ureidoimidazoline decarboxylase  alltn R producing
   5-Hydroxy-2-oxo-4-ureido-2,5-dihydro-1H-imidazole-5-carboxylate + H+ => Allantoin + CO2  (cytosol)
   Genes: PA_s0001

4. 5-Hydroxy-2-oxo-4-ureido-2,5-dihydro-1H-imidazole-5-carboxylate decarboxylase, spontaneous
   5-Hydroxy-2-oxo-4-ureido-2,5-dihydro-1H-imidazole-5-carboxylate + H+ => Allantoin + CO2  (cytosol)
   Genes: G_PA14_44840 [NCTC13359_04476]

Subsystem: Alternate Carbon and Nitrogen source, Nucleotide Metabolism